Pathway: Methane metabolism - Rahnella aceris ZF458
KEGG pathway race00680
Organism: Rahnella aceris ZF458 (Prokaryotes > Bacteria > Enterobacteria > Rahnella)
The steps and any description are KEGG's general ones. This genome's genes are matched to them by orthology.
Class: Metabolism > Energy metabolism

Methane is metabolized principally by methanotrophs and methanogens in the global carbon cycle. Methanotrophs consume methane as the only source of carbon, while methanogens produce methane as a metabolic byproduct. Methylotrophs, which are microorganisms that can obtain energy for growth by oxidizing one-carbon compounds, such as methanol and methane, are situated between methanotrophs and methanogens. Methanogens can obtain energy for growth by converting a limited number of substrates to methane under anaerobic conditions. Three types of methanogenic pathways are known: CO2 to methane, methanol to methane, and acetate to methane. Methanogens use 2-mercaptoethanesulfonate (CoM; coenzyme M) as the terminal methyl carrier in methanogenesis and have four enzymes for CoM biosynthesis. Coenzyme B-Coenzyme M heterodisulfide reductase (Hdr), requiring for the final reaction steps of methanogenic pathway, is divided into two types: cytoplasmic HdrABC in most methanogens and membrane-bound HdrED in Methanosarcina species. In methanotrophs and methyltrophs methane is oxidized to form formaldehyde, which is at the diverging point for further oxidation to CO2 for energy source and assimilation for biosynthesis. There are three pathways that convert formaldehyde to C2 or C3 compounds: serine pathway, ribulose monophosphate pathway, and xylulose monophosphate pathway. The first two pathways are found in prokaryotes and the third is found in yeast. As a special case of methylotrophs, various amines can be used as carbon sources in trimethylamine metabolism.

## Serine biosynthesis, glycerate-3P => serine (module M00020, complete in this genome)
(1) 3-Phospho-D-glycerate => 3-Phosphonooxypyruvate. 3-Phospho-D-glycerate + NAD+ <=> 3-Phosphonooxypyruvate + NADH + H+ (R01513, EC 1.1.1.95). Catalysed by D-3-phosphoglycerate dehydrogenase / 2-oxoglutarate reductase: serA (JHW33_11780).
(2) 3-Phosphonooxypyruvate => O-Phospho-L-serine. O-Phospho-L-serine + 2-Oxoglutarate <=> 3-Phosphonooxypyruvate + L-Glutamate (R04173, EC 2.6.1.52). Catalysed by phosphoserine aminotransferase: serC (JHW33_01775), JHW33_10520.
(3) O-Phospho-L-serine => L-Serine. O-Phospho-L-serine + H2O <=> L-Serine + Orthophosphate (R00582, EC 3.1.3.3). Catalysed by phosphoserine phosphatase: serB (JHW33_13295).

## Formaldehyde assimilation, xylulose monophosphate pathway (module M00344, partly present)
(1) Formaldehyde => Glycerone. Reaction R01440. No gene is listed for this step.
(2) Glycerone => Glycerone phosphate. Reaction R01011. No gene is listed for this step.
(3) Glycerone phosphate <=> D-Fructose 1,6-bisphosphate. D-Fructose 1,6-bisphosphate <=> Glycerone phosphate + D-Glyceraldehyde 3-phosphate (R01068, EC 4.1.2.13). Catalysed by fructose-bisphosphate aldolase, class II: fbaA (JHW33_11835); fructose-bisphosphate aldolase, class I: fbaB (JHW33_24130).
(4) D-Fructose 1,6-bisphosphate => D-Fructose 6-phosphate. D-Fructose 1,6-bisphosphate + H2O <=> D-Fructose 6-phosphate + Orthophosphate (R00762, EC 3.1.3.11). Catalysed by fructose-1,6-bisphosphatase II: glpX (JHW33_15995); fructose-1,6-bisphosphatase I: fbp (JHW33_18945).

## Further reactions
- Glycine => L-Serine. 5,10-Methylenetetrahydrofolate + Glycine + H2O <=> Tetrahydrofolate + L-Serine (R00945, EC 2.1.2.1). Catalysed by glycine hydroxymethyltransferase: JHW33_21850.
- 2-Phospho-D-glycerate <=> Phosphoenolpyruvate. 2-Phospho-D-glycerate <=> Phosphoenolpyruvate + H2O (R00658, EC 4.2.1.11). Catalysed by enolase 1/2/3: eno (JHW33_19920).
- Phosphoenolpyruvate => Oxaloacetate. Orthophosphate + Oxaloacetate <=> H2O + Phosphoenolpyruvate + CO2 (R00345, EC 4.1.1.31). Catalysed by phosphoenolpyruvate carboxylase: ppc (JHW33_15915).
- Oxaloacetate => (S)-Malate. (S)-Malate + NAD+ <=> Oxaloacetate + NADH + H+ (R00342, EC 1.1.1.37). Catalysed by malate dehydrogenase: mdh (JHW33_18970).
- Acetate <=> Acetyl phosphate. ATP + Acetate <=> ADP + Acetyl phosphate (R00315, EC 2.7.2.1). Catalysed by acetate kinase: ackA (JHW33_00770).
- Acetyl phosphate <=> Acetyl-CoA. Acetyl-CoA + Orthophosphate <=> CoA + Acetyl phosphate (R00230, EC 2.3.1.8). Catalysed by phosphate acetyltransferase: pta (JHW33_00765).
- Acetate <=> Acetyl-CoA. ATP + Acetate + CoA <=> AMP + Diphosphate + Acetyl-CoA (R00235, EC 6.2.1.1). Catalysed by acetyl-CoA synthetase: acs (JHW33_18565).
- (2R)-3-Sulfolactate => 3-Sulfopyruvate. (2R)-3-Sulfolactate + NAD+ <=> 3-Sulfopyruvate + NADH + H+ (R07136, EC 1.1.1.37). Catalysed by malate dehydrogenase: mdh.
- D-Fructose 6-phosphate => D-Fructose 1,6-bisphosphate. ATP + D-Fructose 6-phosphate <=> ADP + D-Fructose 1,6-bisphosphate (R00756, EC 2.7.1.11). Catalysed by 6-phosphofructokinase 1: pfkA (JHW33_16030); 6-phosphofructokinase 2: pfkB (JHW33_20520).
- L-Serine => 5,10-Methylenetetrahydromethanopterin. L-Serine + 5,6,7,8-Tetrahydromethanopterin <=> 5,10-Methylenetetrahydromethanopterin + Glycine + H2O (R09099, EC 2.1.2.1). Catalysed by glycine hydroxymethyltransferase: JHW33_21850.
- 2-Phospho-D-glycerate <=> 3-Phospho-D-glycerate (R01518, EC 5.4.2.11, 5.4.2.12). Catalysed by 2,3-bisphosphoglycerate-dependent phosphoglycerate mutase: gpmA (JHW33_09810); 2,3-bisphosphoglycerate-independent phosphoglycerate mutase: gpmM (JHW33_16080); 2,3-bisphosphoglycerate-dependent phosphoglycerate mutase: gpmB (JHW33_13230).
- Formate => CO2. Formate + NAD+ <=> H+ + CO2 + NADH (R00519, EC 1.17.1.9). Catalysed by formate dehydrogenase iron-sulfur subunit: fdxH (JHW33_16850); formate dehydrogenase subunit gamma: fdoI (JHW33_16855).
- CO2 => Formate. CO2 + Hydrogen <=> Formate (R12754, EC 1.17.98.5). Catalysed by formate dehydrogenase (hydrogenase) / hydrogen-dependent carbon dioxide reductase: fdhF (JHW33_00100).
- Pyruvate => Phosphoenolpyruvate. ATP + Pyruvate + H2O <=> AMP + Phosphoenolpyruvate + Orthophosphate (R00199, EC 2.7.9.2). Catalysed by pyruvate, water dikinase: ppsA (JHW33_07995).
- S-(Hydroxymethyl)glutathione => S-Formylglutathione. S-(Hydroxymethyl)glutathione + NAD+ <=> S-Formylglutathione + NADH + H+ (R06983, EC 1.1.1.284). Catalysed by S-(hydroxymethyl)glutathione dehydrogenase / alcohol dehydrogenase: JHW33_01510.
- S-Formylglutathione => Formate. S-Formylglutathione + H2O <=> Formate + Glutathione (R00527, EC 3.1.2.12). Catalysed by S-formylglutathione hydrolase: fghA (JHW33_01505).

## Compounds on the reference map, across all species
CO2; Pyruvate; Acetyl-CoA; Acetate; Oxaloacetate; Glycine; Glyoxylate; Formate; L-Serine; Formaldehyde; Phosphoenolpyruvate; L-Tyrosine; D-Fructose 6-phosphate; Tetrahydrofolate; Glycerone phosphate; D-Glyceraldehyde 3-phosphate; Methanol; 5,10-Methylenetetrahydrofolate; (S)-Malate; Hydroxypyruvate; Glycerone; 3-Phospho-D-glycerate; D-Ribulose 5-phosphate; Methylamine; Acetyl phosphate; D-Xylulose 5-phosphate; CO; D-Glycerate; 2-Oxoadipate; D-Fructose 1,6-bisphosphate; Tyramine; Dimethylamine; Trimethylamine; Sulfoacetaldehyde; 2-Phospho-D-glycerate; Methanofuran; Coenzyme F420; Formylmethanofuran; O-Phospho-L-serine; S-Formylglutathione; N-Methyl-L-glutamate; Reduced coenzyme F420; Trimethylamine N-oxide; 5,6,7,8-Tetrahydromethanopterin; 5-Formyl-5,6,7,8-tetrahydromethanopterin; Methane; 3-Phosphonooxypyruvate; Coenzyme M; 2-(Methylthio)ethanesulfonate; 5,10-Methenyltetrahydromethanopterin; L-Malyl-CoA; 5,10-Methylenetetrahydromethanopterin; 5-Methyl-5,6,7,8-tetrahydromethanopterin; Coenzyme B; 5-Amino-6-(1-D-ribitylamino)uracil; Coenzyme M 7-mercaptoheptanoylthreonine-phosphate heterodisulfide; 3-Sulfopyruvate; D-arabino-Hex-3-ulose 6-phosphate; (2R)-O-Phospho-3-sulfolactate; (2R)-3-Sulfolactate; S-(Hydroxymethyl)glutathione; (R)-(Homo)2-citrate; 2-Oxopimelate; 2-Oxosuberate; 7-Oxoheptanoic acid; 7-Mercaptoheptanoic acid; 7-Mercaptoheptanoylthreonine; (-)-threo-Iso(homo)2-citrate; (R)-(Homo)3-citrate; (-)-threo-Iso(homo)3-citrate; 5-Methyl-H4SPT; Tetrahydrosarcinapterin; Coenzyme F420-3; Coenzyme F420-1; Coenzyme F420-0; 7,8-Didemethyl-8-hydroxy-5-deazariboflavin; (2S)-Lactyl-2-diphospho-5'-guanosine; (2S)-2-Phospholactate; cis-(Homo)2-aconitate; cis-(Homo)3-aconitate; gamma-Glutamyltyramine; (5-Formylfuran-3-yl)methyl phosphate; [5-(Aminomethyl)furan-3-yl]methyl phosphate; [5-(Aminomethyl)furan-3-yl]methyl diphosphate; (4-{4-[2-(gamma-L-Glutamylamino)ethyl]phenoxymethyl}furan-2-yl)methanamine; 5-Amino-5-(4-hydroxybenzyl)-6-(D-ribitylimino)-5,6-dihydrouracil; Dehydro coenzyme F420-0; Enolpyruvoyl-2-diphospho-5'-guanosine

## Modules complete in this genome
- Serine biosynthesis, glycerate-3P => serine (M00020)

## Related pathways
- Glycolysis / Gluconeogenesis; Pentose phosphate pathway; Glycine, serine and threonine metabolism; Lysine biosynthesis; Glyoxylate and dicarboxylate metabolism; Other carbon fixation pathways; Riboflavin metabolism; Folate biosynthesis; Nitrogen metabolism; Sulfur metabolism
